Selenocompound metabolism in Brucella melitensis (strain M28)
Subsystem of Path2Models BMID000000142586, a genome-scale metabolic model of Brucella melitensis (strain M28). It holds 9 reactions and 9 genes.
The model assigns no subsystems; reactions are grouped by the KEGG pathway of their KEGG reaction, so a group may be only a fragment of its pathway. Arrows are two-way because the pipeline did not curate directions.

1. Hydrogen selenide:NADP+ oxidoreductase (MNXR15372_i), EC 1.8.1.2, 1.8.1.9
   2 H(+) + 3 H2O + 3 NADP(+) + hydrogen selenide <-> 5 H(+) + selenous acid + 3 NADPH  (intracellular)
   Genes: BM28_A1037 or BM28_A1506

2. L-selenocysteine selenide-lyase (L-alanine-forming) (MNXR57189_i), EC 4.4.1.16
   H(+) + L-alanine zwitterion + an oxidized electron acceptor + hydrogen selenide <-> AH2 + L-selenocysteine zwitterion  (intracellular)
   Genes: BM28_A0948

3. ATP:selenate adenylyltransferase (MNXR55908_i), EC 2.7.7.4
   2 H(+) + selenic acid + ATP <-> 2 H(+) + diphosphate(3-) + adenosine 5'-phosphoselenate  (intracellular)
   Genes: BM28_A0204 or BM28_A0205

4. Selenomethionine:tRNAMet ligase (AMP-forming) (MNXR59708_i), EC 6.1.1.10
   diphosphate(3-) + AMP + Sem-tRNA(Met) <-> L-selenomethionine + ATP + tRNA(Met)  (intracellular)
   Genes: BM28_A1005

5. Selenomethionine methanethiol-lyase (deaminating) (MNXR59707_i), EC 4.4.1.1, 4.4.1.11
   NH4(+) + 2-oxobutanoate + methylselenol <-> L-selenomethionine + H2O  (intracellular)
   Genes: BM28_A1953

6. 5-methyltetrahydropteroyltri-L-glutamate:L-selenohomocysteine Se-methyltransferase (MNXR61122_i), EC 2.1.1.13, 2.1.1.14
   5 H(+) + L-selenomethionine + tetrahydropteroyltri-L-glutamate(4-) <-> 5 H(+) + selenohomocysteine + 5-methyltetrahydropteroyltri-L-glutamate(4-)  (intracellular)
   Genes: BM28_A0201

7. Selenocystathionine L-homocysteine-lyase (deaminating) (MNXR15847_i), EC 4.4.1.8
   2 H(+) + NH4(+) + pyruvate + selenohomocysteine <-> 2 H(+) + L-selenocystathionine + H2O  (intracellular)
   Genes: BM28_A0751

8. Se-methyl-L-selenocysteine methaneselenol-lyase (deaminating; pyruvate-forming) (MNXR61123_i), EC 4.4.1.16
   H2O + Se-methyl-L-selenocysteine zwitterion <-> NH4(+) + pyruvate + methylselenol  (intracellular)
   Genes: BM28_A0948

9. methaneselenol:NADP+ oxidoreductase (MNXR61128_i), EC 1.8.1.9
   2 H2O + 2 NADP(+) + methylselenol <-> 2 H(+) + Methylselenic acid + 2 NADPH  (intracellular)
   Genes: BM28_A1037 or BM28_A1506

Genes: BM28_A1037, BM28_A1506, BM28_A1953, BM28_A1005, BM28_A0948, BM28_A0204, BM28_A0205, BM28_A0751, BM28_A0201